1287308.0 (lanl/friendlyNets): molybdenum cofactor biosynthesis
Organism: Mesorhizobium sp. LSHC440B00
6 reactions and 6 genes.
The model file names no subsystems; reactions are grouped by the subsystem or pathway that their identifiers have in BiGG, VMH, KEGG or MetaCyc, so a group may be only a fragment of its pathway.

reaction | equation | compartment | EC | gene rule | PMID
adenylyltransferase and sulfurtransferase MOCS3 | Carboxyadenylated-MPT-synthases + PPi -> MPT-Synthases + ATP | cytosol | 2.7.7.80 | ESX28387.1 | -
thiocarboxylated molybdopterin synthase:cyclic pyranopterin monophosphate sulfurtransferase | Molybdopterin + 2 MPT-Synthases -> H2O + 8-amino-2,12,12-trihydroxy-4,4a,5a,6,9,10,11,11a,12,12a-decahydro-[1,3,2]dioxaphosphinino[4',5':5,6]pyrano[3,2-g]pteridine 2-oxide + 2 Thiocarboxylated-MPT-synthases | cytosol | 2.8.1.12 | ESX25201.1 | -
rxn41896_c0 | 8-amino-2,12,12-trihydroxy-4,4a,5a,6,9,10,11,11a,12,12a-decahydro-[1,3,2]dioxaphosphinino[4',5':5,6]pyrano[3,2-g]pteridine 2-oxide + 2 Thiocarboxylated-MPT-synthases + H2O <-> Molybdopterin + 2 C-terminal Gly-Gly residue + 4 H+ | cytosol | 2.8.1.12 | ESX25201.1 | -
rxn45996_c0 | H2O + (8S)-3',8-cyclo-7,8-dihydroguanosine 5'-triphosphate <-> PPi + 8-amino-2,12,12-trihydroxy-4,4a,5a,6,9,10,11,11a,12,12a-decahydro-[1,3,2]dioxaphosphinino[4',5':5,6]pyrano[3,2-g]pteridine 2-oxide | cytosol | 4.6.1.17 | ESX31442.1 | -
rxn45425_c0 | A(H2) + S-Adenosyl-L-methionine + GTP <-> an oxidized electron carrier + (8S)-3',8-cyclo-7,8-dihydroguanosine 5'-triphosphate + L-Methionine + H+ + 5'-Deoxyadenosine | cytosol | 4.1.99.22 | ESX27478.1 | -
adenylyl-molybdopterin:molybdate molybdate transferase (AMP-forming) | Molybdate + 5'-O-{[({[(5aR,8R,9aR)-2-amino-4-oxo-6-sulfanyl-7-sulfido-3,5,5a,8,9a,10-hexahydro-4H-pyrano[3,2-g]pteridin-8-yl]methoxy}phosphinato)oxy]phosphinato}adenosine + H+ -> Mo-molybdopterin + H2O + AMP | cytosol | 2.10.1.1 | ESX31441.1 or ESX24791.1 | -